One subsystem of mxh2_transposed_filled_constrained (YahyaFarooqi/AntiGEM), a genome-scale metabolic model of Bacillus subtilis subsp. subtilis str. 168: 12 reactions and 13 genes.
The model file names no subsystems; reactions are grouped by the subsystem or pathway that their identifiers have in BiGG, VMH, KEGG or MetaCyc, so a group may be only a fragment of its pathway.

reaction | equation | compartment | EC | gene rule | PMID
3-deoxy-D-arabino-heptulosonate 7-phosphate synthetase | D-Erythrose 4-phosphate + H2O + Phosphoenolpyruvate → 2-Dehydro-3-deoxy-D-arabino-heptonate 7-phosphate + Phosphate | cytosol | 2.5.1.54 | aroX [BSU29750] | - Closed in the default model.
3-dehydroquinate synthase | 2-Dehydro-3-deoxy-D-arabino-heptonate 7-phosphate ⇌ 3-Dehydroquinate + Phosphate | cytosol | 4.2.3.4 | aroB [BSU22700] | -
3-dehydroquinate dehydratase, irreversible | 3-Dehydroquinate ⇌ 3-Dehydroshikimate + H2O | cytosol | 4.2.1.10 | aroC [BSU23080] | -
Shikimate dehydrogenase | 3-Dehydroshikimate + H+ + NADPH ⇌ NADP+ + Shikimate | cytosol | 1.1.1.25, 1.1.1.282 | aroE [BSU25660] | -
Chorismate mutase | Chorismate → Prephenate | cytosol | 5.4.99.5 | aroH [BSU22690] or thrR [BSU27910] or aroX [BSU29750] | - Closed in the default model.
Prephenate dehydrogenase | NAD+ + Prephenate → 3-(4-Hydroxyphenyl)pyruvate + CO2 + NADH | cytosol | 1.3.1.12 | tyrA [BSU22610] | - Closed in the default model.
Tyrosine transaminase | 3-(4-Hydroxyphenyl)pyruvate + L-Glutamate → 2-Oxoglutarate + L-Tyrosine | cytosol | 2.6.1.57, 2.6.1.5, 2.6.1.9, 2.6.1.1 | hisC [BSU22620] or hisH [BSU34890] | -
Phenylalanine transaminase | 2-Oxoglutarate + L-Phenylalanine → L-Glutamate + Phenylpyruvate | cytosol | 2.6.1.57, 2.6.1.5, 2.6.1.9, 2.6.1.1 | hisC [BSU22620] or hisH [BSU34890] | - Closed in the default model.
Prephenate dehydratase | H+ + Prephenate → CO2 + H2O + Phenylpyruvate | cytosol | 4.2.1.91, 4.2.1.51 | pheA [BSU27900] | - Closed in the default model.
Chorismate synthase | Chorismate + Phosphate → 5-O-(1-Carboxyvinyl)-3-phosphoshikimate | cytosol | 4.2.3.5 | aroF [BSU22710] | -
3-phosphoshikimate 1-carboxyvinyltransferase | Phosphoenolpyruvate + Shikimate 5-phosphate ⇌ 5-O-(1-Carboxyvinyl)-3-phosphoshikimate + Phosphate | cytosol | 2.5.1.19 | aroA [BSU22600] | -
Shikimate kinase | ADP + H+ + Shikimate 5-phosphate → ATP + Shikimate | cytosol | 2.7.1.71 | aroK [BSU03150] | -

Subsystem: Tyrosine, Tryptophan, and Phenylalanine Metabolism